AGORA2 Acinetobacter baumannii AC30: Glutamate metabolism
Organism: Acinetobacter baumannii AC30
10 reactions and 13 genes.

1. glutamate racemase, EC 5.1.1.3
   D-Glutamate ⇌ L-glutamate  (cytosol)
   Genes: 1224747.3.1674.peg or 1224747.3.66.peg

2. L-Alanine Transaminase, EC 2.6.1.2
   2-Oxoglutarate + L-alanine ⇌ L-glutamate + Pyruvate  (cytosol)
   Genes: 1224747.3.270.peg or 1224747.3.3176.peg

3. Glutamine Synthetase, EC 6.3.1.2
   ATP + L-glutamate + Ammonium → ADP + L-glutamine + H+ + phosphate  (cytosol)
   Genes: 1224747.3.1298_18.peg

4. glutaminase, EC 1.4.1.13, 1.4.7.1, 3.5.1.2, 3.5.1.38, 4.3.3.6, 6.3.4.2, 6.3.5.2, 6.3.5.4, 6.3.5.5
   L-glutamine + H2O → L-glutamate + Ammonium  (cytosol)
   Genes: 1224747.3.2282.peg

5. glutamate dehydrogenase (NADP), EC 1.4.1.4
   L-glutamate + H2O + NADP+ ⇌ 2-Oxoglutarate + H+ + NADPH + Ammonium  (cytosol)
   Genes: 1224747.3.3590_8.peg

6. 4-aminobutyrate transaminase, EC 2.6.1.19
   4-Aminobutanoate + 2-Oxoglutarate → L-glutamate + Succinic semialdehyde  (cytosol)
   Genes: Acinetobacter_baumannii_AC30__.RAST.CDS.676

7. L-Glutamate:NADP+ oxidoreductase (transaminating), EC 1.4.1.13
   2 L-glutamate + NADP+ ⇌ 2-Oxoglutarate + L-glutamine + H+ + NADPH  (cytosol)
   Genes: Acinetobacter_baumannii_AC30__.RAST.CDS.1870 and Acinetobacter_baumannii_AC30__.RAST.CDS.1871

8. glutamate synthase (NADH2), EC 1.4.1.13
   2-Oxoglutarate + L-glutamine + H+ + NADH → 2 L-glutamate + NAD+  (cytosol)
   Genes: 1224747.3.1873_2.peg or 1224747.3.1874_1.peg

9. 1-pyrroline-5-carboxylate dehydrogenase, EC 1.5.1.12
   1-Pyrroline-5-carboxylate + 2 H2O + NAD+ → L-glutamate + H+ + NADH  (cytosol)
   Genes: Acinetobacter_baumannii_AC30__.RAST.CDS.3037

10. 1-pyrroline-5-carboxylate dehydrogenase, EC 1.5.1.12
   L-Glutamate 5-semialdehyde + H2O + NAD+ → L-glutamate + 2 H+ + NADH  (cytosol)
   Genes: Acinetobacter_baumannii_AC30__.RAST.CDS.3037

Genes: Acinetobacter_baumannii_AC30__.RAST.CDS.676, 1224747.3.270.peg, 1224747.3.3176.peg, 1224747.3.1298_18.peg, 1224747.3.3590_8.peg, 1224747.3.2282.peg, Acinetobacter_baumannii_AC30__.RAST.CDS.1870, Acinetobacter_baumannii_AC30__.RAST.CDS.1871, 1224747.3.1674.peg, 1224747.3.66.peg, 1224747.3.1873_2.peg, 1224747.3.1874_1.peg, Acinetobacter_baumannii_AC30__.RAST.CDS.3037